Tryptophan metabolism in an organism or community that the file does not name
Subsystem of model_bp3 (SystemsBioinformatics/pub-data), a genome-scale metabolic model of an organism or community that the file does not name. It holds 15 reactions and 44 genes.

1. R01975 ((S)-3-Hydroxybutanoyl-CoA+NAD+<=>Acetoacetyl-CoA+NADH+H+)
   NAD+ + (S)-3-Hydroxybutanoyl-CoA <=> NADH + Acetoacetyl-CoA + H+  (C 00002)
   Genes: BP1917

2. R00238 (2Acetyl-CoA<=>CoA+Acetoacetyl-CoA)
   2 Acetyl-CoA <=> CoA + Acetoacetyl-CoA  (C 00002)
   Genes: BP2099 or BP2557 or BP0422 or BP0332 or BP2059

3. R02668 (3-Hydroxy-L-kynurenine+H2O<=>3-Hydroxyanthranilate+L-Alanine)
   3-Hydroxy-L-kynurenine + H2O <=> 3-Hydroxyanthranilate + L-Alanine  (C 00001)
   Genes: BP0553

4. R00987 (L-Kynurenine+H2O<=>Anthranilate+L-Alanine)
   L-Kynurenine + H2O <=> Anthranilate + L-Alanine  (C 00001)
   Genes: BP0553

5. R03936 (L-Formylkynurenine+H2O<=>Formylanthranilate+L-Alanine)
   L-Formylkynurenine + H2O <=> Formylanthranilate + L-Alanine  (C 00001)
   Genes: BP0553

6. R00988 (Formylanthranilate+H2O<=>Formate+Anthranilate)
   Formylanthranilate + H2O <=> Formate + Anthranilate  (C 00001)
   Genes: BP1234

7. R04911 (5-Hydroxy-N-formylkynurenine+H2O<=>5-Hydroxykynurenine+Formate)
   5-Hydroxy-N-formylkynurenine + H2O <=> Formate + 5-Hydroxykynurenine  (C 00001)
   Genes: BP1234

8. R01959 (L-Formylkynurenine+H2O<=>Formate+L-Kynurenine)
   L-Formylkynurenine + H2O <=> Formate + L-Kynurenine  (C 00001)
   Genes: BP1234

9. R02670 (23-Hydroxyanthranilate+4Oxygen<=>Cinnavalininate+2O2.-+2Hydrogenperoxide+2H+)
   4 Oxygen + 2 3-Hydroxyanthranilate <=> Cinnavalininate + 2 O2.- + 2 Hydrogen peroxide + 2 H+  (C 00002)
   Genes: BP3852

10. R01933 (2-Oxoadipate+CoA+NAD+<=>Glutaryl-CoA+CO2+NADH+H+)
   2-Oxoadipate + CoA + NAD+ <=> Glutaryl-CoA + CO2 + NADH + H+  (C 00001)
   Genes: BP1729 or BP1124 or BP1125 or BP0995 or BP1126

11. R03026 ((S)-3-Hydroxybutanoyl-CoA<=>Crotonoyl-CoA+H2O)
   (S)-3-Hydroxybutanoyl-CoA <=> Crotonoyl-CoA + H2O  (C 00002)
   Genes: BP2677 or BP0635 or BP2063 or BP0534 or BP0027 or BP0029 or BP0662 or BP0145 or BP0627 or BP2093 or BP2550 or BP0639 or BP0669 or BP1782 or BP3304 or BP1808 or BP1446 or BP1536 or BP3317 or BP1702 or BP3277 or BP3305 or BP1781 or BP0309 or BP3844 or BP3198

12. R03096 ((Indol-3-yl)acetamide+H2O<=>Indole-3-acetate+Ammonia)
   (Indol-3-yl)acetamide + H2O <=> Ammonia + Indole-3-acetate  (C 00001)
   Genes: BP1874 or BP2039

13. R02678 (Indole-3-acetaldehyde+NAD++H2O<=>Indole-3-acetate+NADH+H+)
   Indole-3-acetaldehyde + NAD+ + H2O <=> Indole-3-acetate + NADH + H+  (C 00001)
   Genes: BP0360

14. R04903 (5-Hydroxyindoleacetaldehyde+NAD++H2O<=>5-Hydroxyindoleacetate+H++NADH)
   5-Hydroxyindoleacetaldehyde + NAD+ + H2O <=> 5-Hydroxyindoleacetate + NADH + H+  (C 00001)
   Genes: BP0360

15. R00678 (L-Tryptophan+Oxygen<=>L-Formylkynurenine)
   L-Tryptophan + Oxygen <=> L-Formylkynurenine  (C 00001)
   Genes: BP1233

Genes: BP1917, BP0553, BP1234, BP3852, BP2099, BP2557, BP0422, BP0332, BP2059, BP1729, BP1124, BP1125, BP0995, BP1126, BP2677, BP0635, BP2063, BP0534, BP0027, BP0029, BP0662, BP0145, BP0627, BP2093, BP2550, BP0639, BP0669, BP1782, BP3304, BP1808, BP1446, BP1536, BP3317, BP1702, BP3277, BP3305, BP1781, BP0309, BP3844, BP3198, BP1874, BP2039, BP0360, BP1233